A KEGG organism pathway
Organism: Arcobacter ellisii (Prokaryotes > Bacteria > Campylobacterota > Arcobacter) (part 2 of 2)
Projected from a reference pathway through KEGG orthologs, so not all of it need apply to this organism.

[Further reactions]
trans,trans-Farnesyl diphosphate <=> all-trans-Octaprenyl diphosphate. trans,trans-Farnesyl diphosphate + 5 Isopentenyl diphosphate <=> all-trans-Octaprenyl diphosphate + 5 Diphosphate (R09248, EC 2.5.1.90). Catalysed by octaprenyl-diphosphate synthase: ispB (AELL_0524).
Acyl-carrier protein + Malonyl-CoA <=> Malonyl-[acyl-carrier protein]. Malonyl-CoA + Acyl-carrier protein <=> CoA + Malonyl-[acyl-carrier protein] (R01626, EC 2.3.1.39). Catalysed by [acyl-carrier-protein] S-malonyltransferase: fabD (AELL_1970).
Acetyl-CoA <=> Malonyl-CoA. ATP + Acetyl-CoA + HCO3- <=> ADP + Orthophosphate + Malonyl-CoA (R00742, EC 6.4.1.2). Catalysed by acetyl-CoA carboxylase, biotin carboxylase subunit: accC (AELL_0092); acetyl-CoA carboxylase carboxyl transferase subunit alpha: accA (AELL_2537); acetyl-CoA carboxylase carboxyl transferase subunit beta: accD (AELL_0603); acetyl-CoA carboxylase biotin carboxyl carrier protein: accB (AELL_0091).
Acetate <=> Acetyl-CoA. ATP + Acetate + CoA <=> AMP + Diphosphate + Acetyl-CoA (R00235, EC 6.2.1.1). Catalysed by acetyl-CoA synthetase: AELL_2337.
Propanoyl-CoA + Acetyl-CoA <=> 2-Methylacetoacetyl-CoA. Propanoyl-CoA + Acetyl-CoA <=> CoA + 2-Methylacetoacetyl-CoA (R00927, EC 2.3.1.16). Catalysed by acetyl-CoA acyltransferase: fadI.
Acetaldehyde <=> Acetate. Acetaldehyde + NADP+ + H2O <=> Acetate + NADPH + H+ (R00711, EC 1.2.1.-). Catalysed by aldehyde dehydrogenase: aldB (AELL_0513).
Malonyl-CoA <=> Dodecanoyl-[acyl-carrier protein]. Malonyl-CoA + Acetyl-CoA <=> Dodecanoyl-[acyl-carrier protein] (R11671). Catalysed by 3-oxoacyl-[acyl-carrier protein] reductase: AELL_2128, fabG (AELL_2534); enoyl-[acyl-carrier protein] reductase I: fabI (AELL_2596); [acyl-carrier-protein] S-malonyltransferase: fabD.
L-Aspartate <=> Oxaloacetate. L-Aspartate + 2-Oxoglutarate <=> Oxaloacetate + L-Glutamate (R00355, EC 2.6.1.1). Catalysed by aspartate aminotransferase: aspB.
Oxaloacetate <=> Phosphoenolpyruvate. ATP + Oxaloacetate <=> ADP + Phosphoenolpyruvate + CO2 (R00341, EC 4.1.1.49). Catalysed by phosphoenolpyruvate carboxykinase (ATP): pckA (AELL_1496).
Pyruvate <=> Phosphoenolpyruvate. ATP + Pyruvate <=> ADP + Phosphoenolpyruvate (R00200, EC 2.7.1.40). Catalysed by pyruvate kinase: pykF (AELL_0406).
Pyruvate <=> Acetyl-CoA. 2 Reduced ferredoxin + Acetyl-CoA + CO2 + 2 H+ <=> 2 Oxidized ferredoxin + Pyruvate + CoA (R01196, EC 1.2.7.1, 1.2.7.11). Catalysed by pyruvate ferredoxin oxidoreductase alpha subunit: porA (AELL_0208); pyruvate ferredoxin oxidoreductase beta subunit: porB (AELL_0207); pyruvate ferredoxin oxidoreductase delta subunit: porD (AELL_0209); 2-oxoglutarate/2-oxoacid ferredoxin oxidoreductase subunit alpha: oorA (AELL_1002); 2-oxoglutarate/2-oxoacid ferredoxin oxidoreductase subunit beta: oorB (AELL_1001).
4-Coumarate <=> 4-Hydroxystyrene. 4-Coumarate <=> 4-Hydroxystyrene + CO2 (R02952, EC 4.1.1.102). Catalysed by flavin prenyltransferase: ubiX.
Sinapyl alcohol <=> Syringyl lignin (R03919, EC 1.11.1.21). Catalysed by catalase-peroxidase: AELL_2140.
(S)-4-Hydroxymandelate <=> 4-Hydroxyphenylglyoxylate. (S)-4-Hydroxymandelate + Oxygen <=> 4-Hydroxyphenylglyoxylate + Hydrogen peroxide (R06633, EC 1.1.3.46). Catalysed by 4-hydroxymandelate oxidase: AELL_0874.
L-Tyrosine <=> 3-(4-Hydroxyphenyl)pyruvate. L-Tyrosine + 2-Oxoglutarate <=> 3-(4-Hydroxyphenyl)pyruvate + L-Glutamate (R00734, EC 2.6.1.1, 2.6.1.9). Catalysed by aspartate aminotransferase: aspB; histidinol-phosphate aminotransferase: hisC.
Coniferyl alcohol <=> Guaiacyl lignin (R02596, EC 1.11.1.21). Catalysed by catalase-peroxidase: AELL_2140.
4-Coumaryl alcohol <=> p-Hydroxyphenyl lignin (R04007, EC 1.11.1.21). Catalysed by catalase-peroxidase: AELL_2140.
Dimethylallyl diphosphate <=> tRNA containing 6-isopentenyladenosine. Dimethylallyl diphosphate + tRNA adenine <=> Diphosphate + tRNA containing 6-isopentenyladenosine (R01122, EC 2.5.1.75). Catalysed by tRNA dimethylallyltransferase: miaA (AELL_0131).
Dimethylallyl diphosphate <=> 1-Hydroxy-2-methyl-2-butenyl 4-diphosphate. Dimethylallyl diphosphate + 2 Oxidized ferredoxin + H2O <=> 1-Hydroxy-2-methyl-2-butenyl 4-diphosphate + 2 Reduced ferredoxin + 2 H+ (R08210, EC 1.17.7.4). Catalysed by 4-hydroxy-3-methylbut-2-en-1-yl diphosphate reductase: ispH.
Chorismate <=> 3-[(1-Carboxyvinyl)oxy]benzoate. Chorismate <=> 3-[(1-Carboxyvinyl)oxy]benzoate + H2O (R10666, EC 4.2.1.151). Catalysed by chorismate dehydratase: mqnA2 (AELL_2481).
3-[(1-Carboxyvinyl)oxy]benzoate <=> 6-Amino-6-deoxyfutalosine. S-Adenosyl-L-methionine + 3-[(1-Carboxyvinyl)oxy]benzoate + H2O <=> 6-Amino-6-deoxyfutalosine + L-Methionine + HCO3- (R10667, EC 2.5.1.120). Catalysed by aminodeoxyfutalosine synthase: AELL_0398.
6-Amino-6-deoxyfutalosine <=> Dehypoxanthine futalosine. 6-Amino-6-deoxyfutalosine + H2O <=> Dehypoxanthine futalosine + Adenine (R10668, EC 3.2.2.30). Catalysed by adenosylhomocysteine/aminodeoxyfutalosine nucleosidase: pfs (AELL_1969).
Dehypoxanthine futalosine <=> Cyclic dehypoxanthine futalosine. Dehypoxanthine futalosine + S-Adenosyl-L-methionine <=> Cyclic dehypoxanthine futalosine + 5'-Deoxyadenosine + L-Methionine (R08588, EC 1.21.98.1). Catalysed by cyclic dehypoxanthinyl futalosine synthase: mqnC (AELL_1480).
Cyclic dehypoxanthine futalosine <=> 1,4-Dihydroxy-6-naphthoate. Cyclic dehypoxanthine futalosine <=> 1,4-Dihydroxy-6-naphthoate + Glycerone (R08589, EC 4.1.99.29). Catalysed by 5,8-dihydroxy-2-naphthoate synthase: mqnD (AELL_2697).
6-Amino-6-deoxyfutalosine <=> Futalosine. 6-Amino-6-deoxyfutalosine + H2O <=> Futalosine + Ammonia (R10695, EC 3.5.4.40). Catalysed by aminodeoxyfutalosine deaminase: AELL_0642.
2-Oxoglutarate <=> Succinyl-CoA. 2 Reduced ferredoxin + Succinyl-CoA + CO2 + 2 H+ <=> 2 Oxidized ferredoxin + 2-Oxoglutarate + CoA (R01197, EC 1.2.7.11, 1.2.7.3). Catalysed by 2-oxoglutarate/2-oxoacid ferredoxin oxidoreductase subunit alpha: oorA; 2-oxoglutarate/2-oxoacid ferredoxin oxidoreductase subunit beta: oorB; 2-oxoglutarate ferredoxin oxidoreductase subunit delta: oorD (AELL_1003); 2-oxoglutarate ferredoxin oxidoreductase subunit gamma: oorC (AELL_1000).
L-Glutamate <=> 2-Oxoglutarate. 2 L-Glutamate + NADP+ <=> L-Glutamine + 2-Oxoglutarate + NADPH + H+ (R00114, EC 1.4.1.13). Catalysed by glutamate synthase (NADPH) large chain: gltB (AELL_2212); glutamate synthase (NADPH) small chain: AELL_0071, gltD (AELL_2211).
L-Glutamate <=> L-Glutamyl 5-phosphate. ATP + L-Glutamate <=> ADP + L-Glutamyl 5-phosphate (R00239, EC 2.7.2.11). Catalysed by glutamate 5-kinase: proB (AELL_1991).
L-Glutamate <=> N-Acetyl-L-glutamate. Acetyl-CoA + L-Glutamate <=> CoA + N-Acetyl-L-glutamate (R00259, EC 2.3.1.1). Catalysed by amino-acid N-acetyltransferase: AELL_1126; glutamate N-acetyltransferase / amino-acid N-acetyltransferase: argJ (AELL_2192).
N-Acetyl-L-glutamate <=> N-Acetyl-L-glutamate 5-phosphate. ATP + N-Acetyl-L-glutamate <=> ADP + N-Acetyl-L-glutamate 5-phosphate (R02649, EC 2.7.2.8). Catalysed by acetylglutamate kinase: argB (AELL_2522).
L-Glutamate + L-Aspartate 4-semialdehyde <=> 2-Oxoglutarate + L-2,4-Diaminobutanoate (R06977, EC 2.6.1.76). Catalysed by diaminobutyrate-2-oxoglutarate transaminase: ectB (AELL_2034).
Uroporphyrinogen I <=> Coproporphyrinogen I. Uroporphyrinogen I <=> Coproporphyrinogen I + 4 CO2 (R04972, EC 4.1.1.37). Catalysed by uroporphyrinogen decarboxylase: hemE.
Heme <=> Biliverdin-IX-delta. Heme + 3 Reduced acceptor + 3 Oxygen <=> Biliverdin-IX-delta + CO + Fe2+ + 3 Acceptor + 3 H2O (R11816, EC 1.14.99.58). Catalysed by heme oxygenase (biliverdin-IX-beta and delta-forming): AELL_1096.
3-Phospho-D-glycerate <=> 3-Phospho-D-glyceroyl phosphate. ATP + 3-Phospho-D-glycerate <=> ADP + 3-Phospho-D-glyceroyl phosphate (R01512, EC 2.7.2.3). Catalysed by phosphoglycerate kinase: pgk (AELL_2598).
3-Phospho-D-glycerate <=> 3-Phosphonooxypyruvate. 3-Phospho-D-glycerate + NAD+ <=> 3-Phosphonooxypyruvate + NADH + H+ (R01513, EC 1.1.1.95). Catalysed by D-3-phosphoglycerate dehydrogenase / 2-oxoglutarate reductase: serA (AELL_2544).
L-Serine <=> Pyruvate. L-Serine <=> Pyruvate + Ammonia (R00220, EC 4.3.1.19). Catalysed by threonine dehydratase: ilvA (AELL_2518).
L-Serine <=> O-Phospho-L-serine. O-Phospho-L-serine + H2O <=> L-Serine + Orthophosphate (R00582, EC 3.1.3.3). Catalysed by phosphoserine phosphatase: serB (AELL_0370).
L-Cystathionine <=> L-Homocysteine. L-Cystathionine + H2O <=> L-Homocysteine + Ammonia + Pyruvate (R01286, EC 4.4.1.13). Catalysed by cysteine-S-conjugate beta-lyase: metC (AELL_2111); cysteine-S-conjugate beta-lyase: AELL_0466.
L-Homocysteine <=> L-Methionine. 5-Methyltetrahydrofolate + L-Homocysteine <=> Tetrahydrofolate + L-Methionine (R00946, EC 2.1.1.13). Catalysed by 5-methyltetrahydrofolate--homocysteine methyltransferase: metH (AELL_0183).
2-(2'-Methylthio)ethylmalic acid <=> 3-(2'-Methylthio)ethylmalic acid (R08620, EC 4.2.1.170). Catalysed by 3-isopropylmalate/(R)-2-methylmalate dehydratase large subunit: leuC.
2-Oxo-5-methylthiopentanoic acid <=> Homomethionine. 2-Oxo-5-methylthiopentanoic acid + L-Amino acid <=> Homomethionine + 2-Oxo acid (R08622, EC 2.6.1.-). Catalysed by branched-chain amino acid aminotransferase: ilvE.
L-Homocysteine <=> L-Methionine. 5-Methyltetrahydropteroyltri-L-glutamate + L-Homocysteine <=> Tetrahydropteroyltri-L-glutamate + L-Methionine (R04405, EC 2.1.1.14). Catalysed by 5-methyltetrahydropteroyltriglutamate--homocysteine methyltransferase: metE (AELL_2517).
2-Phospho-D-glycerate <=> Phosphoenolpyruvate. 2-Phospho-D-glycerate <=> Phosphoenolpyruvate + H2O (R00658, EC 4.2.1.11). Catalysed by enolase 1/2/3: eno (AELL_2689).
2-Phospho-D-glycerate <=> 3-Phospho-D-glycerate (R01518, EC 5.4.2.12). Catalysed by 2,3-bisphosphoglycerate-independent phosphoglycerate mutase: pgm (AELL_2474).
Ammonia <=> L-Glutamine. L-Glutamine + H2O <=> L-Glutamate + Ammonia (R00256, EC 3.5.1.2, 6.3.5.5). Catalysed by glutaminase: glsA (AELL_2849); carbamoyl-phosphate synthase large subunit: carB; carbamoyl-phosphate synthase small subunit: carA; phosphoribosylformylglycinamidine synthase subunit PurQ / glutaminase: purQ (AELL_2607).
L-Proline <=> (S)-1-Pyrroline-5-carboxylate. L-Proline + NAD+ <=> (S)-1-Pyrroline-5-carboxylate + NADH + H+ (R01248, EC 1.5.1.2). Catalysed by pyrroline-5-carboxylate reductase: proC (AELL_0744).
L-Proline <=> (S)-1-Pyrroline-5-carboxylate. L-Proline + NADP+ <=> (S)-1-Pyrroline-5-carboxylate + NADPH + H+ (R01251, EC 1.5.1.2). Catalysed by pyrroline-5-carboxylate reductase: proC.
CDP-diacylglycerol <=> Phosphatidylserine. CDP-diacylglycerol + L-Serine <=> CMP + Phosphatidylserine (R01800, EC 2.7.8.8). Catalysed by CDP-diacylglycerol---serine O-phosphatidyltransferase: pssA (AELL_1404).
Phosphatidylserine <=> Phosphatidylethanolamine. Phosphatidylserine <=> Phosphatidylethanolamine + CO2 (R02055, EC 4.1.1.65). Catalysed by phosphatidylserine decarboxylase: psd (AELL_2651).
Phosphatidate <=> CDP-diacylglycerol. CTP + Phosphatidate <=> Diphosphate + CDP-diacylglycerol (R01799, EC 2.7.7.41). Catalysed by phosphatidate cytidylyltransferase: cdsA (AELL_0243).
Phosphatidate <=> 1-Acyl-sn-glycerol 3-phosphate. Phosphatidate + CoA <=> 1-Acyl-sn-glycerol 3-phosphate + Acyl-CoA (R02241, EC 2.3.1.51). Catalysed by 1-acyl-sn-glycerol-3-phosphate acyltransferase: AELL_1071, plsC (AELL_2605).
1,2-Diacyl-sn-glycerol <=> Phosphatidate. ATP + 1,2-Diacyl-sn-glycerol <=> ADP + Phosphatidate (R02240, EC 2.7.1.107). Catalysed by diacylglycerol kinase (ATP): dgkA (AELL_2838).
Phosphatidylcholine <=> (9Z,12Z,15Z)-Octadecatrienoic acid. Phosphatidylcholine + H2O <=> 1-Acyl-sn-glycero-3-phosphocholine + (9Z,12Z,15Z)-Octadecatrienoic acid (R07859, EC 3.1.1.4). Catalysed by phospholipase A1/A2: pldA (AELL_0995).
Phosphatidylcholine <=> (9Z,12Z,15Z)-Octadecatrienoic acid. Phosphatidylcholine + H2O <=> 2-Acyl-sn-glycero-3-phosphocholine + (9Z,12Z,15Z)-Octadecatrienoic acid (R07860, EC 3.1.1.32). Catalysed by phospholipase A1/A2: pldA.
ADP <=> ATP. ATP + NDP <=> ADP + Nucleoside triphosphate (R00331, EC 2.7.4.6). Catalysed by nucleoside-diphosphate kinase: ndk (AELL_0421).
L-Glutamate 5-semialdehyde <=> L-Glutamyl 5-phosphate. L-Glutamate 5-semialdehyde + Orthophosphate + NADP+ <=> L-Glutamyl 5-phosphate + NADPH + H+ (R03313, EC 1.2.1.41). Catalysed by glutamate-5-semialdehyde dehydrogenase: proA (AELL_2149).
N-Acetyl-L-glutamate 5-semialdehyde <=> N-Acetyl-L-glutamate 5-phosphate. N-Acetyl-L-glutamate 5-semialdehyde + Orthophosphate + NADP+ <=> N-Acetyl-L-glutamate 5-phosphate + NADPH + H+ (R03443, EC 1.2.1.38). Catalysed by N-acetyl-gamma-glutamyl-phosphate reductase: argCII (AELL_1127).
S-Adenosylmethioninamine + Putrescine <=> Spermidine. S-Adenosylmethioninamine + Putrescine <=> 5'-Methylthioadenosine + Spermidine (R01920, EC 2.5.1.16). Catalysed by spermidine synthase: speE (AELL_0155).
sn-Glycerol 3-phosphate <=> Glycerone phosphate. sn-Glycerol 3-phosphate + NAD+ <=> Glycerone phosphate + NADH + H+ (R00842, EC 1.1.1.94). Catalysed by glycerol-3-phosphate dehydrogenase (NAD(P)+): gpsA (AELL_0077).
sn-Glycerol 3-phosphate <=> Glycerone phosphate. sn-Glycerol 3-phosphate + NADP+ <=> Glycerone phosphate + NADPH + H+ (R00844, EC 1.1.1.94). Catalysed by glycerol-3-phosphate dehydrogenase (NAD(P)+): gpsA.
sn-Glycerol 3-phosphate <=> Glycerone phosphate. sn-Glycerol 3-phosphate + FAD <=> Glycerone phosphate + FADH2 (R00848, EC 1.1.5.3). Catalysed by glycerol-3-phosphate dehydrogenase: AELL_0813.
sn-Glycerol 3-phosphate <=> 1-Acyl-sn-glycerol 3-phosphate. Acyl phosphate + sn-Glycerol 3-phosphate <=> 1-Acyl-sn-glycerol 3-phosphate + Orthophosphate (R12241, EC 2.3.1.275). Catalysed by acyl phosphate:glycerol-3-phosphate acyltransferase: plsY (AELL_2558).
D-Ribulose 5-phosphate <=> D-Xylulose 5-phosphate (R01529, EC 5.1.3.1). Catalysed by ribulose-phosphate 3-epimerase: rpe (AELL_0996).
2-Polyprenyl-6-methoxy-1,4-benzoquinone <=> 2-Polyprenyl-3-methyl-6-methoxy-1,4-benzoquinone. 2-Polyprenyl-6-methoxy-1,4-benzoquinone + S-Adenosyl-L-methionine <=> 2-Polyprenyl-3-methyl-6-methoxy-1,4-benzoquinone + S-Adenosyl-L-homocysteine (R08774). Catalysed by demethylmenaquinone methyltransferase / 2-methoxy-6-polyprenyl-1,4-benzoquinol methylase: ubiE.
D-Fructose 1,6-bisphosphate <=> Glycerone phosphate + D-Glyceraldehyde 3-phosphate (R01068, EC 4.1.2.13). Catalysed by fructose-bisphosphate aldolase, class II: fbaA (AELL_0510).
D-Glyceraldehyde 3-phosphate <=> Glycerone phosphate (R01015, EC 5.3.1.1). Catalysed by triosephosphate isomerase (TIM): tpiA (AELL_2597).
D-Glyceraldehyde 3-phosphate <=> 3-Phospho-D-glyceroyl phosphate. D-Glyceraldehyde 3-phosphate + Orthophosphate + NAD+ <=> 3-Phospho-D-glyceroyl phosphate + NADH + H+ (R01061, EC 1.2.1.12). Catalysed by glyceraldehyde 3-phosphate dehydrogenase (phosphorylating): AELL_0157, gapA (AELL_2599).
D-Glyceraldehyde 3-phosphate + D-Fructose 6-phosphate <=> D-Erythrose 4-phosphate + D-Xylulose 5-phosphate. D-Fructose 6-phosphate + D-Glyceraldehyde 3-phosphate <=> D-Erythrose 4-phosphate + D-Xylulose 5-phosphate (R01067, EC 2.2.1.1). Catalysed by transketolase: tkt (AELL_0318).
D-Glyceraldehyde 3-phosphate + Sedoheptulose 7-phosphate <=> D-Xylulose 5-phosphate + D-Ribose 5-phosphate. Sedoheptulose 7-phosphate + D-Glyceraldehyde 3-phosphate <=> D-Ribose 5-phosphate + D-Xylulose 5-phosphate (R01641, EC 2.2.1.1). Catalysed by transketolase: tkt.
D-Ribose 5-phosphate <=> 5-Phospho-alpha-D-ribose 1-diphosphate. ATP + D-Ribose 5-phosphate <=> AMP + 5-Phospho-alpha-D-ribose 1-diphosphate (R01049, EC 2.7.6.1). Catalysed by ribose-phosphate pyrophosphokinase: prs (AELL_0634).
D-Ribose 5-phosphate <=> D-Ribulose 5-phosphate (R01056, EC 5.3.1.6). Catalysed by ribose 5-phosphate isomerase B: rpiB (AELL_0816).
D-Glyceraldehyde 3-phosphate + Sedoheptulose 7-phosphate <=> D-Erythrose 4-phosphate + D-Fructose 6-phosphate. Sedoheptulose 7-phosphate + D-Glyceraldehyde 3-phosphate <=> D-Erythrose 4-phosphate + D-Fructose 6-phosphate (R08575, EC 2.2.1.2). Catalysed by transaldolase: tal (AELL_0371).
D-Fructose 6-phosphate <=> D-Fructose 1,6-bisphosphate. D-Fructose 1,6-bisphosphate + H2O <=> D-Fructose 6-phosphate + Orthophosphate (R00762, EC 3.1.3.11). Catalysed by fructose-1,6-bisphosphatase I: fbp (AELL_1488).
L-2-Aminoadipate <=> 2-Oxoadipate. L-2-Aminoadipate + 2-Oxoglutarate <=> 2-Oxoadipate + L-Glutamate (R01939, EC 2.6.1.39). Catalysed by 2-aminoadipate transaminase: AELL_2510.
Indole <=> L-Tryptophan. L-Serine + Indole <=> L-Tryptophan + H2O (R00674, EC 4.2.1.20). Catalysed by tryptophan synthase alpha chain: trpA; tryptophan synthase beta chain: trpB1, trpB2.
Urea <=> Urea-1-carboxylate. ATP + Urea + HCO3- <=> ADP + Orthophosphate + Urea-1-carboxylate (R00774, EC 6.3.4.6). Catalysed by urea/guanidine carboxylase: ucaA (AELL_1777).
Urea-1-carboxylate <=> CO2. Urea-1-carboxylate + H2O <=> 2 CO2 + 2 Ammonia (R00005, EC 3.5.1.54). Catalysed by allophanate hydrolase: AELL_1776.
L-Arginine <=> Agmatine. L-Arginine <=> Agmatine + CO2 (R00566, EC 4.1.1.19). Catalysed by arginine decarboxylase: speA (AELL_1108).
Agmatine <=> Putrescine. Agmatine + H2O <=> Putrescine + Urea (R01157, EC 3.5.3.11). Catalysed by agmatinase: speB (AELL_1957).
Agmatine <=> N1-[(S)-3-amino-3-carboxypropyl]agmatine. N1-[(S)-3-amino-3-carboxypropyl]agmatine + NADP+ + H2O <=> Agmatine + L-Aspartate 4-semialdehyde + NADPH + H+ (R13291, EC 1.5.1.55). Catalysed by carboxyaminopropylagmatine dehydrogenase: AELL_2066.
N1-[(S)-3-amino-3-carboxypropyl]agmatine <=> N1-(3-Aminopropyl)agmatine. N1-[(S)-3-amino-3-carboxypropyl]agmatine <=> N1-(3-Aminopropyl)agmatine + CO2 (R13284, EC 4.1.1.127). Catalysed by carboxyaminopropylagmatine decarboxylase: nspC (AELL_2064).
Prephenate <=> 3-(4-Hydroxyphenyl)pyruvate. Prephenate + NAD+ <=> 3-(4-Hydroxyphenyl)pyruvate + CO2 + NADH + H+ (R01728, EC 1.3.1.12). Catalysed by prephenate dehydrogenase: tyrA (AELL_1478).
Isocitrate <=> Oxalosuccinate. Isocitrate + NADP+ <=> Oxalosuccinate + NADPH + H+ (R01899, EC 1.1.1.42). Catalysed by isocitrate dehydrogenase: icd (AELL_1277).
Oxalosuccinate <=> 2-Oxoglutarate. Oxalosuccinate <=> 2-Oxoglutarate + CO2 (R00268, EC 1.1.1.42). Catalysed by isocitrate dehydrogenase: icd.
(S)-Malate <=> Oxaloacetate. (S)-Malate + Quinone <=> Oxaloacetate + Hydroquinone (R00361, EC 1.1.5.4). Catalysed by malate dehydrogenase (quinone): mqo (AELL_0670).
(S)-Malate <=> Fumarate. (S)-Malate <=> Fumarate + H2O (R01082, EC 4.2.1.2). Catalysed by fumarate hydratase, class I: fumA (AELL_2340).
D-Glucose 1-phosphate <=> alpha-D-Glucose 6-phosphate (R00959, EC 5.4.2.2). Catalysed by phosphomannomutase / phosphoglucomutase: AELL_0975, AELL_2156.
alpha-D-Glucose 6-phosphate <=> beta-D-Glucose 6-phosphate (R02739, EC 5.3.1.9). Catalysed by glucose-6-phosphate isomerase: pgi (AELL_0973).
alpha-D-Glucose 6-phosphate <=> beta-D-Fructose 6-phosphate (R02740, EC 5.3.1.9). Catalysed by glucose-6-phosphate isomerase: pgi.
alpha-D-Glucose 6-phosphate <=> D-Fructose 6-phosphate (R13199, EC 5.3.1.9). Catalysed by glucose-6-phosphate isomerase: pgi.
D-Glucose 1-phosphate <=> D-Glucose 6-phosphate (R08639, EC 5.4.2.2). Catalysed by phosphomannomutase / phosphoglucomutase: AELL_0975, AELL_2156.
D-Glucose 6-phosphate <=> D-Fructose 6-phosphate (R00771, EC 5.3.1.9). Catalysed by glucose-6-phosphate isomerase: pgi.
1D-myo-Inositol 3-phosphate <=> myo-Inositol. 1D-myo-Inositol 3-phosphate + H2O <=> myo-Inositol + Orthophosphate (R01187, EC 3.1.3.25). Catalysed by myo-inositol-1(or 4)-monophosphatase: suhB (AELL_0598), AELL_2210.
L-Homoserine <=> O-Succinyl-L-homoserine. Succinyl-CoA + L-Homoserine <=> CoA + O-Succinyl-L-homoserine (R01777, EC 2.3.1.46). Catalysed by homoserine O-acetyltransferase/O-succinyltransferase: metX (AELL_1155).
O-Succinyl-L-homoserine <=> Succinate + L-Cystathionine. O-Succinyl-L-homoserine + L-Cysteine <=> L-Cystathionine + Succinate (R03260, EC 2.5.1.48). Catalysed by cystathionine gamma-synthase: AELL_2112.
Succinate <=> Fumarate. Succinate + NAD+ <=> Fumarate + NADH + H+ (R00402, EC 1.3.1.6). Catalysed by NADH-dependent fumarate reductase subunit A: sdhA (AELL_0101).
Succinate <=> Fumarate. Quinone + Succinate <=> Hydroquinone + Fumarate (R02164, EC 1.3.5.1). Catalysed by succinate dehydrogenase flavoprotein subunit: frdA (AELL_0450); succinate dehydrogenase iron-sulfur subunit: frdB (AELL_0449); succinate dehydrogenase subunit C: frdC (AELL_0451).
L-Threonine <=> 2-Oxobutanoate. L-Threonine <=> 2-Oxobutanoate + Ammonia (R00996, EC 4.3.1.19). Catalysed by threonine dehydratase: ilvA.
Fe-coproporphyrin III <=> Coproporphyrin III. Fe-coproporphyrin III + 2 H+ <=> Coproporphyrin III + Fe2+ (R11329, EC 4.99.1.9). Catalysed by protoporphyrin/coproporphyrin ferrochelatase: hemH1, hemH2.
Aminofructose 6-phosphate <=> Iminoerythrose 4-phosphate. Aminofructose 6-phosphate + D-Ribose 5-phosphate <=> Iminoerythrose 4-phosphate + Sedoheptulose 7-phosphate (R06590, EC 2.2.1.1). Catalysed by transketolase: tkt.
AMP <=> ADP. ATP + AMP <=> 2 ADP (R00127, EC 2.7.4.3). Catalysed by adenylate kinase: adkII (AELL_0929), adk (AELL_0930).
IMP <=> 1-(5'-Phosphoribosyl)-5-formamido-4-imidazolecarboxamide. IMP + H2O <=> 1-(5'-Phosphoribosyl)-5-formamido-4-imidazolecarboxamide (R01127, EC 3.5.4.10). Catalysed by phosphoribosylaminoimidazolecarboxamide formyltransferase / IMP cyclohydrolase: purH (AELL_2027).
IMP <=> Xanthosine 5'-phosphate. IMP + NAD+ + H2O <=> Xanthosine 5'-phosphate + NADH + H+ (R01130, EC 1.1.1.205). Catalysed by IMP dehydrogenase: guaB (AELL_1722).
Xanthosine 5'-phosphate <=> Xanthine. Xanthosine 5'-phosphate + Diphosphate <=> Xanthine + 5-Phospho-alpha-D-ribose 1-diphosphate (R02142, EC 2.4.2.22). Catalysed by xanthine phosphoribosyltransferase: AELL_0983.
Xanthosine 5'-phosphate <=> Xanthosine. Xanthosine 5'-phosphate + H2O <=> Xanthosine + Orthophosphate (R02719, EC 3.1.3.5). Catalysed by 5'-nucleotidase: AELL_2002; 5'/3'-nucleotidase: umpG (AELL_2758).
Xanthosine <=> Xanthine. Xanthosine + Orthophosphate <=> Xanthine + alpha-D-Ribose 1-phosphate (R02297, EC 2.4.2.1). Catalysed by purine/pyrimidine-nucleoside phosphorylase: AELL_0884, AELL_1738.
L-Asparagine <=> L-Aspartate. L-Asparagine + H2O <=> L-Aspartate + Ammonia (R00485, EC 3.5.1.1). Catalysed by L-asparaginase: AELL_1964.
Sulfate <=> Adenylyl sulfate. ATP + Sulfate <=> Diphosphate + Adenylyl sulfate (R00529, EC 2.7.7.4). Catalysed by sulfate adenylyltransferase subunit 1: cysN (AELL_2815); sulfate adenylyltransferase subunit 2: cysD (AELL_2814).
L-Asparagine <=> L-Aspartate. ATP + L-Aspartate + L-Glutamine + H2O <=> AMP + Diphosphate + L-Asparagine + L-Glutamate (R00578, EC 6.3.5.4). Catalysed by asparagine synthase (glutamine-hydrolysing): asnBII (AELL_0096).
5-Phosphoribosylamine <=> 5-Phospho-alpha-D-ribose 1-diphosphate. 5-Phosphoribosylamine + Diphosphate + L-Glutamate <=> L-Glutamine + 5-Phospho-alpha-D-ribose 1-diphosphate + H2O (R01072, EC 2.4.2.14). Catalysed by amidophosphoribosyltransferase: purF (AELL_2577).
L-Leucine <=> 4-Methyl-2-oxopentanoate. L-Leucine + 2-Oxoglutarate <=> 4-Methyl-2-oxopentanoate + L-Glutamate (R01090, EC 2.6.1.42). Catalysed by branched-chain amino acid aminotransferase: ilvE.
Apo-[acyl-carrier protein] <=> Acyl-carrier protein. CoA + Apo-[acyl-carrier protein] <=> Adenosine 3',5'-bisphosphate + Acyl-carrier protein (R01625, EC 2.7.8.7). Catalysed by holo-[acyl-carrier protein] synthase: acpS (AELL_0365).
(S)-3-Hydroxybutanoyl-CoA <=> Acetoacetyl-CoA. (S)-3-Hydroxybutanoyl-CoA + NAD+ <=> Acetoacetyl-CoA + NADH + H+ (R01975, EC 1.1.1.35). Catalysed by 3-hydroxyacyl-CoA dehydrogenase / enoyl-CoA hydratase / 3-hydroxybutyryl-CoA epimerase: fadJ (AELL_1822).
N-Acetylornithine <=> N-Acetyl-L-glutamate 5-semialdehyde. N-Acetylornithine + 2-Oxoglutarate <=> N-Acetyl-L-glutamate 5-semialdehyde + L-Glutamate (R02283, EC 2.6.1.11). Catalysed by acetylornithine/N-succinyldiaminopimelate aminotransferase: argD (AELL_0408), argDII (AELL_1850).
(S)-3-Hydroxybutanoyl-CoA <=> Crotonoyl-CoA. (S)-3-Hydroxybutanoyl-CoA <=> Crotonoyl-CoA + H2O (R03026, EC 4.2.1.17). Catalysed by 3-hydroxyacyl-CoA dehydrogenase / enoyl-CoA hydratase / 3-hydroxybutyryl-CoA epimerase: fadJ.
5-Phosphoribosylamine <=> 5'-Phosphoribosylglycinamide. ATP + 5-Phosphoribosylamine + Glycine <=> ADP + Orthophosphate + 5'-Phosphoribosylglycinamide (R04144, EC 6.3.4.13). Catalysed by phosphoribosylamine---glycine ligase: purD (AELL_1436).
5'-Phosphoribosylglycinamide <=> 5'-Phosphoribosyl-N-formylglycinamide. 10-Formyltetrahydrofolate + 5'-Phosphoribosylglycinamide <=> Tetrahydrofolate + 5'-Phosphoribosyl-N-formylglycinamide (R04325, EC 2.1.2.2). Catalysed by phosphoribosylglycinamide formyltransferase 1: purN (AELL_2852).
5'-Phosphoribosyl-N-formylglycinamide <=> 2-(Formamido)-N1-(5'-phosphoribosyl)acetamidine. ATP + 5'-Phosphoribosyl-N-formylglycinamide + L-Glutamine + H2O <=> ADP + Orthophosphate + 2-(Formamido)-N1-(5'-phosphoribosyl)acetamidine + L-Glutamate (R04463, EC 6.3.5.3). Catalysed by phosphoribosylformylglycinamidine synthase subunit PurS: purS (AELL_2608); phosphoribosylformylglycinamidine synthase subunit PurQ / glutaminase: purQ; phosphoribosylformylglycinamidine synthase subunit PurL: purL (AELL_2029).
2-(Formamido)-N1-(5'-phosphoribosyl)acetamidine <=> Aminoimidazole ribotide. ATP + 2-(Formamido)-N1-(5'-phosphoribosyl)acetamidine <=> ADP + Orthophosphate + Aminoimidazole ribotide (R04208, EC 6.3.3.1). Catalysed by phosphoribosylformylglycinamidine cyclo-ligase: purM (AELL_0156).
Aminoimidazole ribotide <=> 5-Carboxyamino-1-(5-phospho-D-ribosyl)imidazole. ATP + Aminoimidazole ribotide + HCO3- <=> ADP + Orthophosphate + 5-Carboxyamino-1-(5-phospho-D-ribosyl)imidazole (R07404, EC 6.3.4.18). Catalysed by 5-(carboxyamino)imidazole ribonucleotide synthase: purK (AELL_0501).
5-Carboxyamino-1-(5-phospho-D-ribosyl)imidazole <=> 1-(5-Phospho-D-ribosyl)-5-amino-4-imidazolecarboxylate (R07405, EC 5.4.99.18). Catalysed by 5-(carboxyamino)imidazole ribonucleotide mutase: purE (AELL_0502), purE2 (AELL_2395).
1-(5-Phospho-D-ribosyl)-5-amino-4-imidazolecarboxylate <=> 1-(5'-Phosphoribosyl)-5-amino-4-(N-succinocarboxamide)-imidazole. ATP + 1-(5-Phospho-D-ribosyl)-5-amino-4-imidazolecarboxylate + L-Aspartate <=> ADP + Orthophosphate + 1-(5'-Phosphoribosyl)-5-amino-4-(N-succinocarboxamide)-imidazole (R04591, EC 6.3.2.6). Catalysed by phosphoribosylaminoimidazole-succinocarboxamide synthase: purC (AELL_2609).
1-(5'-Phosphoribosyl)-5-amino-4-(N-succinocarboxamide)-imidazole <=> 1-(5'-Phosphoribosyl)-5-amino-4-imidazolecarboxamide. 1-(5'-Phosphoribosyl)-5-amino-4-(N-succinocarboxamide)-imidazole <=> Fumarate + 1-(5'-Phosphoribosyl)-5-amino-4-imidazolecarboxamide (R04559, EC 4.3.2.2). Catalysed by adenylosuccinate lyase: purB (AELL_0062).
1-(5'-Phosphoribosyl)-5-amino-4-imidazolecarboxamide <=> 1-(5'-Phosphoribosyl)-5-formamido-4-imidazolecarboxamide. 10-Formyltetrahydrofolate + 1-(5'-Phosphoribosyl)-5-amino-4-imidazolecarboxamide <=> Tetrahydrofolate + 1-(5'-Phosphoribosyl)-5-formamido-4-imidazolecarboxamide (R04560, EC 2.1.2.3). Catalysed by phosphoribosylaminoimidazolecarboxamide formyltransferase / IMP cyclohydrolase: purH.
5'-Phosphoribosylglycinamide <=> 5'-Phosphoribosyl-N-formylglycinamide. Formate + ATP + 5'-Phosphoribosylglycinamide <=> ADP + Orthophosphate + 5'-Phosphoribosyl-N-formylglycinamide (R06974, EC 6.3.1.21). Catalysed by phosphoribosylglycinamide formyltransferase 2: purT (AELL_0151).
(2S,3S)-3-Hydroxy-2-methylbutanoyl-CoA <=> 2-Methylacetoacetyl-CoA. (2S,3S)-3-Hydroxy-2-methylbutanoyl-CoA + NAD+ <=> 2-Methylacetoacetyl-CoA + NADH + H+ (R04203, EC 1.1.1.35). Catalysed by 3-hydroxyacyl-CoA dehydrogenase / enoyl-CoA hydratase / 3-hydroxybutyryl-CoA epimerase: fadJ.
(2S,3S)-3-Hydroxy-2-methylbutanoyl-CoA <=> 2-Methylbut-2-enoyl-CoA. (2S,3S)-3-Hydroxy-2-methylbutanoyl-CoA <=> 2-Methylbut-2-enoyl-CoA + H2O (R04204, EC 4.2.1.17). Catalysed by 3-hydroxyacyl-CoA dehydrogenase / enoyl-CoA hydratase / 3-hydroxybutyryl-CoA epimerase: fadJ.
2-Octaprenyl-6-methoxy-1,4-benzoquinone <=> 2-Octaprenyl-3-methyl-6-methoxy-1,4-benzoquinone. 2-Octaprenyl-6-methoxy-1,4-benzoquinone + S-Adenosyl-L-methionine <=> 2-Octaprenyl-3-methyl-6-methoxy-1,4-benzoquinone + S-Adenosyl-L-homocysteine (R04990). Catalysed by demethylmenaquinone methyltransferase / 2-methoxy-6-polyprenyl-1,4-benzoquinol methylase: ubiE.
UDP-glucose <=> D-Glucose 1-phosphate. UTP + D-Glucose 1-phosphate <=> Diphosphate + UDP-glucose (R00289, EC 2.7.7.9). Catalysed by UTP--glucose-1-phosphate uridylyltransferase: galU (AELL_0974).

[Other genes on the map]
plsX (AELL_0418): acyl phosphate synthase [K03621; EC 2.3.1.274]

This pathway is Biosynthesis of secondary metabolites - Arcobacter ellisii.
KEGG pathway aell01110

[Modules complete in this genome]
Valine/isoleucine biosynthesis, pyruvate => valine / 2-oxobutanoate => isoleucine (M00019)
Cysteine biosynthesis, serine => cysteine (M00021)
Shikimate pathway, phosphoenolpyruvate + erythrose-4P => chorismate (M00022)
Tryptophan biosynthesis, chorismate => tryptophan (M00023)
Histidine biosynthesis, PRPP => histidine (M00026)
Threonine biosynthesis, aspartate => homoserine => threonine (M00018)
Heme biosynthesis, plants and bacteria, glutamate => heme (M00121)
Leucine biosynthesis, 2-oxoisovalerate => 2-oxoisocaproate (M00432)

[Related pathways]
Glycolysis / Gluconeogenesis; Citrate cycle (TCA cycle); Pentose phosphate pathway; Ubiquinone and other terpenoid-quinone biosynthesis; Arginine biosynthesis; Purine metabolism; Alanine, aspartate and glutamate metabolism; Glycine, serine and threonine metabolism; Monobactam biosynthesis; Cysteine and methionine metabolism; Valine, leucine and isoleucine degradation; Valine, leucine and isoleucine biosynthesis; Lysine biosynthesis; Carbapenem biosynthesis; Histidine metabolism; Tryptophan metabolism; Phenylalanine, tyrosine and tryptophan biosynthesis; Novobiocin biosynthesis; Cyanoamino acid metabolism; Starch and sucrose metabolism; Streptomycin biosynthesis; Polyketide sugar unit biosynthesis; Acarbose and validamycin biosynthesis; Glycerophospholipid metabolism; alpha-Linolenic acid metabolism; Glyoxylate and dicarboxylate metabolism; Butanoate metabolism; Riboflavin metabolism; Pantothenate and CoA biosynthesis; Porphyrin metabolism; Terpenoid backbone biosynthesis; Biosynthesis of various plant secondary metabolites; Biosynthesis of vancomycin group antibiotics
